70255.0 (lanl/friendlyNets): molybdenum cofactor biosynthesis
Organism: Staphylococcus condimenti
6 reactions and 5 genes.
The model file names no subsystems; reactions are grouped by the subsystem or pathway that their identifiers have in BiGG, VMH, KEGG or MetaCyc, so a group may be only a fragment of its pathway.

reaction | equation | compartment | EC | gene rule | PMID
adenylyltransferase and sulfurtransferase MOCS3 | Carboxyadenylated-MPT-synthases + PPi => MPT-Synthases + ATP | cytosol | 2.7.7.80 | EL167_RS03490 | -
thiocarboxylated molybdopterin synthase:cyclic pyranopterin monophosphate sulfurtransferase | Molybdopterin + 2 MPT-Synthases => H2O + 8-amino-2,12,12-trihydroxy-4,4a,5a,6,9,10,11,11a,12,12a-decahydro-[1,3,2]dioxaphosphinino[4',5':5,6]pyrano[3,2-g]pteridine 2-oxide + 2 Thiocarboxylated-MPT-synthases | cytosol | 2.8.1.12 | EL167_RS03515 | -
rxn41896_c0 | 8-amino-2,12,12-trihydroxy-4,4a,5a,6,9,10,11,11a,12,12a-decahydro-[1,3,2]dioxaphosphinino[4',5':5,6]pyrano[3,2-g]pteridine 2-oxide + 2 Thiocarboxylated-MPT-synthases + H2O <=> Molybdopterin + 2 C-terminal Gly-Gly residue + 4 H+ | cytosol | 2.8.1.12 | EL167_RS03515 | -
rxn45996_c0 | H2O + (8S)-3',8-cyclo-7,8-dihydroguanosine 5'-triphosphate <=> PPi + 8-amino-2,12,12-trihydroxy-4,4a,5a,6,9,10,11,11a,12,12a-decahydro-[1,3,2]dioxaphosphinino[4',5':5,6]pyrano[3,2-g]pteridine 2-oxide | cytosol | 4.6.1.17 | moaC | -
rxn45425_c0 | A(H2) + S-Adenosyl-L-methionine + GTP <=> 5'-Deoxyadenosine + an oxidized electron carrier + (8S)-3',8-cyclo-7,8-dihydroguanosine 5'-triphosphate + L-Methionine + H+ | cytosol | 4.1.99.22 | moaA | -
adenylyl-molybdopterin:molybdate molybdate transferase (AMP-forming) | Molybdate + 5'-O-{[({[(5aR,8R,9aR)-2-amino-4-oxo-6-sulfanyl-7-sulfido-3,5,5a,8,9a,10-hexahydro-4H-pyrano[3,2-g]pteridin-8-yl]methoxy}phosphinato)oxy]phosphinato}adenosine + H+ => Mo-molybdopterin + H2O + AMP | cytosol | 2.10.1.1 | EL167_RS03505 | -